A KEGG organism pathway
Organism: Ornithobacterium rhinotracheale DSM 15997 (Prokaryotes > Bacteria > Bacteroidota > Ornithobacterium) (part 1 of 2)
The steps and any description are KEGG's general ones. This genome's genes are matched to them by orthology.

Reaction sequence 1
(1) Pyruvate <=> (S)-2-Acetolactate. (S)-2-Acetolactate + CO2 <=> 2 Pyruvate (R00226, EC 2.2.1.6). Catalysed by acetolactate synthase I/II/III large subunit: Ornrh_1581; acetolactate synthase I/III small subunit: Ornrh_1582.
(2) (S)-2-Acetolactate <=> 3-Hydroxy-3-methyl-2-oxobutanoic acid (R05071, EC 1.1.1.86). Catalysed by ketol-acid reductoisomerase: Ornrh_1583.
(3) 3-Hydroxy-3-methyl-2-oxobutanoic acid <=> (R)-2,3-Dihydroxy-3-methylbutanoate. (R)-2,3-Dihydroxy-3-methylbutanoate + NADP+ <=> 3-Hydroxy-3-methyl-2-oxobutanoic acid + NADPH + H+ (R04440, EC 1.1.1.86). Catalysed by ketol-acid reductoisomerase: Ornrh_1583.
* Alternative to steps 2-3: (S)-2-Acetolactate => (R)-2,3-Dihydroxy-3-methylbutanoate. (R)-2,3-Dihydroxy-3-methylbutanoate + NADP+ <=> (S)-2-Acetolactate + NADPH + H+ (R04439, EC 1.1.1.86). Catalysed by ketol-acid reductoisomerase: Ornrh_1583.
(4) (R)-2,3-Dihydroxy-3-methylbutanoate <=> 3-Methyl-2-oxobutanoic acid. (R)-2,3-Dihydroxy-3-methylbutanoate <=> 3-Methyl-2-oxobutanoic acid + H2O (R04441, EC 4.2.1.9). Catalysed by dihydroxy-acid dehydratase: Ornrh_1580.
(5) 3-Methyl-2-oxobutanoic acid <=> L-Valine. L-Valine + 2-Oxoglutarate <=> 3-Methyl-2-oxobutanoic acid + L-Glutamate (R01214, EC 2.6.1.42). Catalysed by branched-chain amino acid aminotransferase: Ornrh_1497, Ornrh_2283.
(6) New starting compound: 2-Oxobutanoate <=> (S)-2-Aceto-2-hydroxybutanoate. Pyruvate + 2-Oxobutanoate <=> (S)-2-Aceto-2-hydroxybutanoate + CO2 (R08648, EC 2.2.1.6). Catalysed by acetolactate synthase I/II/III large subunit: Ornrh_1581; acetolactate synthase I/III small subunit: Ornrh_1582.
(7) (S)-2-Aceto-2-hydroxybutanoate <=> (R)-3-Hydroxy-3-methyl-2-oxopentanoate (R05069, EC 1.1.1.86). Catalysed by ketol-acid reductoisomerase: Ornrh_1583.
(8) (R)-3-Hydroxy-3-methyl-2-oxopentanoate <=> (R)-2,3-Dihydroxy-3-methylpentanoate. (R)-2,3-Dihydroxy-3-methylpentanoate + NADP+ <=> (R)-3-Hydroxy-3-methyl-2-oxopentanoate + NADPH + H+ (R05068, EC 1.1.1.86). Catalysed by ketol-acid reductoisomerase: Ornrh_1583.
(9) (R)-2,3-Dihydroxy-3-methylpentanoate <=> (S)-3-Methyl-2-oxopentanoic acid. (R)-2,3-Dihydroxy-3-methylpentanoate <=> (S)-3-Methyl-2-oxopentanoic acid + H2O (R05070, EC 4.2.1.9). Catalysed by dihydroxy-acid dehydratase: Ornrh_1580.
(10) (S)-3-Methyl-2-oxopentanoic acid <=> L-Isoleucine. L-Isoleucine + 2-Oxoglutarate <=> (S)-3-Methyl-2-oxopentanoic acid + L-Glutamate (R02199, EC 2.6.1.42). Catalysed by branched-chain amino acid aminotransferase: Ornrh_1497, Ornrh_2283.

Reaction sequence 2
(1) Chorismate <=> Anthranilate. Chorismate + Ammonia <=> Anthranilate + Pyruvate + H2O (R00985, EC 4.1.3.27). Catalysed by anthranilate synthase component I: Ornrh_1506; anthranilate synthase component II: Ornrh_1507. Alternatively: Chorismate + L-Glutamine <=> Anthranilate + Pyruvate + L-Glutamate (R00986, EC 4.1.3.27). Catalysed by anthranilate synthase component I: Ornrh_1506; anthranilate synthase component II: Ornrh_1507.
(2) Anthranilate <=> N-(5-Phospho-D-ribosyl)anthranilate. N-(5-Phospho-D-ribosyl)anthranilate + Diphosphate <=> Anthranilate + 5-Phospho-alpha-D-ribose 1-diphosphate (R01073, EC 2.4.2.18). Catalysed by anthranilate phosphoribosyltransferase: Ornrh_1508.
(3) N-(5-Phospho-D-ribosyl)anthranilate <=> 1-(2-Carboxyphenylamino)-1-deoxy-D-ribulose 5-phosphate (R03509, EC 5.3.1.24). Catalysed by phosphoribosylanthranilate isomerase: Ornrh_1510.
(4) 1-(2-Carboxyphenylamino)-1-deoxy-D-ribulose 5-phosphate <=> Indoleglycerol phosphate. 1-(2-Carboxyphenylamino)-1-deoxy-D-ribulose 5-phosphate <=> Indoleglycerol phosphate + CO2 + H2O (R03508, EC 4.1.1.48). Catalysed by indole-3-glycerol phosphate synthase: Ornrh_1509.
(5) Indoleglycerol phosphate <=> L-Tryptophan. L-Serine + Indoleglycerol phosphate <=> L-Tryptophan + D-Glyceraldehyde 3-phosphate + H2O (R02722, EC 4.2.1.20). Catalysed by tryptophan synthase alpha chain: Ornrh_1512; tryptophan synthase beta chain: Ornrh_1511.

Reaction sequence 3
(1) D-Glucose 1-phosphate <=> dTDP-glucose. dTTP + D-Glucose 1-phosphate <=> Diphosphate + dTDP-glucose (R02328, EC 2.7.7.24). Catalysed by glucose-1-phosphate thymidylyltransferase: Ornrh_0885.
(2) dTDP-glucose <=> dTDP-4-oxo-6-deoxy-D-glucose. dTDP-glucose <=> dTDP-4-oxo-6-deoxy-D-glucose + H2O (R06513, EC 4.2.1.46). Catalysed by dTDP-glucose 4,6-dehydratase: Ornrh_0883.
(3) dTDP-4-oxo-6-deoxy-D-glucose <=> dTDP-4-dehydro-beta-L-rhamnose (R06514, EC 5.1.3.13). Catalysed by dTDP-4-dehydrorhamnose 3,5-epimerase: Ornrh_0884.
(4) dTDP-4-dehydro-beta-L-rhamnose <=> dTDP-L-rhamnose. dTDP-L-rhamnose + NADP+ <=> dTDP-4-dehydro-beta-L-rhamnose + NADPH + H+ (R02777, EC 1.1.1.133). Catalysed by dTDP-4-dehydrorhamnose reductase: Ornrh_1680.

Reaction sequence 4
(1) Dimethylallyl diphosphate + Isopentenyl diphosphate <=> Geranyl diphosphate. Dimethylallyl diphosphate + Isopentenyl diphosphate <=> Diphosphate + Geranyl diphosphate (R01658, EC 2.5.1.1). Catalysed by geranylgeranyl diphosphate synthase, type II: Ornrh_0852.
(2) Geranyl diphosphate + Isopentenyl diphosphate <=> trans,trans-Farnesyl diphosphate. Geranyl diphosphate + Isopentenyl diphosphate <=> Diphosphate + trans,trans-Farnesyl diphosphate (R02003, EC 2.5.1.10). Catalysed by geranylgeranyl diphosphate synthase, type II: Ornrh_0852.
(3) trans,trans-Farnesyl diphosphate + Isopentenyl diphosphate <=> Geranylgeranyl diphosphate. trans,trans-Farnesyl diphosphate + Isopentenyl diphosphate <=> Diphosphate + Geranylgeranyl diphosphate (R02061, EC 2.5.1.29). Catalysed by geranylgeranyl diphosphate synthase, type II: Ornrh_0852.

Reaction sequence 5
(1) L-Serine <=> O-Acetyl-L-serine. L-Serine + Acetyl-CoA <=> O-Acetyl-L-serine + CoA (R00586, EC 2.3.1.30). Catalysed by serine O-acetyltransferase: Ornrh_1313.
(2) O-Acetyl-L-serine + Hydrogen sulfide <=> L-Cysteine. O-Acetyl-L-serine + Hydrogen sulfide <=> L-Cysteine + Acetate (R00897, EC 2.5.1.47). Catalysed by cysteine synthase: Ornrh_1314.

Reaction sequence 6 (genes listed for only part of it)
(1) GTP <=> 2,5-Diamino-6-(5-phospho-D-ribosylamino)pyrimidin-4(3H)-one. GTP + 4 H2O <=> Formate + 2,5-Diamino-6-(5-phospho-D-ribosylamino)pyrimidin-4(3H)-one + 2 Orthophosphate (R00425, EC 3.5.4.25). Catalysed by 3,4-dihydroxy 2-butanone 4-phosphate synthase / GTP cyclohydrolase II: Ornrh_1941.
(2) 2,5-Diamino-6-(5-phospho-D-ribosylamino)pyrimidin-4(3H)-one <=> 5-Amino-6-(5'-phosphoribosylamino)uracil. 2,5-Diamino-6-(5-phospho-D-ribosylamino)pyrimidin-4(3H)-one + H2O <=> 5-Amino-6-(5'-phosphoribosylamino)uracil + Ammonia (R03459, EC 3.5.4.26). Catalysed by diaminohydroxyphosphoribosylaminopyrimidine deaminase / 5-amino-6-(5-phosphoribosylamino)uracil reductase: Ornrh_2370.
(3) 5-Amino-6-(5'-phosphoribosylamino)uracil <=> 5-Amino-6-(5'-phospho-D-ribitylamino)uracil. 5-Amino-6-(5'-phospho-D-ribitylamino)uracil + NADP+ <=> 5-Amino-6-(5'-phosphoribosylamino)uracil + NADPH + H+ (R03458, EC 1.1.1.193). Catalysed by diaminohydroxyphosphoribosylaminopyrimidine deaminase / 5-amino-6-(5-phosphoribosylamino)uracil reductase: Ornrh_2370.
(4) 5-Amino-6-(5'-phospho-D-ribitylamino)uracil <=> 5-Amino-6-(1-D-ribitylamino)uracil. Reaction R07280. No gene is listed for this step.
(5) New starting compound: D-Ribulose 5-phosphate <=> L-3,4-Dihydroxybutan-2-one 4-phosphate. D-Ribulose 5-phosphate <=> L-3,4-Dihydroxybutan-2-one 4-phosphate + Formate (R07281, EC 4.1.99.12). Catalysed by 3,4-dihydroxy 2-butanone 4-phosphate synthase / GTP cyclohydrolase II: Ornrh_1941.
(6) 5-Amino-6-(1-D-ribitylamino)uracil + L-3,4-Dihydroxybutan-2-one 4-phosphate <=> 6,7-Dimethyl-8-(D-ribityl)lumazine. 5-Amino-6-(1-D-ribitylamino)uracil + L-3,4-Dihydroxybutan-2-one 4-phosphate <=> 6,7-Dimethyl-8-(D-ribityl)lumazine + 2 H2O + Orthophosphate (R04457, EC 2.5.1.78). Catalysed by 6,7-dimethyl-8-ribityllumazine synthase: Ornrh_0980.
(7) 6,7-Dimethyl-8-(D-ribityl)lumazine <=> Riboflavin. 2 6,7-Dimethyl-8-(D-ribityl)lumazine <=> Riboflavin + 5-Amino-6-(1-D-ribitylamino)uracil (R00066, EC 2.5.1.9). Catalysed by riboflavin synthase: Ornrh_1901.
(8) Riboflavin <=> FMN. ATP + Riboflavin <=> ADP + FMN (R00549, EC 2.7.1.26). Catalysed by riboflavin kinase / FMN adenylyltransferase: Ornrh_0152.
(9) FMN <=> FAD. ATP + FMN <=> Diphosphate + FAD (R00161, EC 2.7.7.2). Catalysed by riboflavin kinase / FMN adenylyltransferase: Ornrh_0152.

Reaction sequence 7 (genes listed for only part of it)
(1) L-Glutamate <=> L-Glutamyl-tRNA(Glu). Reaction R05578. No gene is listed for this step.
(2) L-Glutamyl-tRNA(Glu) <=> (S)-4-Amino-5-oxopentanoate. L-Glutamyl-tRNA(Glu) + NADPH + H+ <=> (S)-4-Amino-5-oxopentanoate + tRNA(Glu) + NADP+ (R04109, EC 1.2.1.70). Catalysed by glutamyl-tRNA reductase: Ornrh_1254.
(3) (S)-4-Amino-5-oxopentanoate <=> 5-Aminolevulinate. 5-Aminolevulinate <=> (S)-4-Amino-5-oxopentanoate (R02272, EC 5.4.3.8). Catalysed by glutamate-1-semialdehyde 2,1-aminomutase: Ornrh_0653.
(4) 5-Aminolevulinate <=> Porphobilinogen. 2 5-Aminolevulinate <=> Porphobilinogen + 2 H2O (R00036, EC 4.2.1.24). Catalysed by porphobilinogen synthase: Ornrh_0897.
(5) Porphobilinogen <=> Hydroxymethylbilane. 4 Porphobilinogen + H2O <=> Hydroxymethylbilane + 4 Ammonia (R00084, EC 2.5.1.61). Catalysed by hydroxymethylbilane synthase: Ornrh_1253.
(6) Hydroxymethylbilane <=> Uroporphyrinogen III. Hydroxymethylbilane <=> Uroporphyrinogen III + H2O (R03165, EC 4.2.1.75). Catalysed by uroporphyrinogen-III synthase: Ornrh_1031, Ornrh_1252.
(7) Uroporphyrinogen III <=> Coproporphyrinogen III. Uroporphyrinogen III <=> Coproporphyrinogen III + 4 CO2 (R03197, EC 4.1.1.37). Catalysed by uroporphyrinogen decarboxylase: Ornrh_1251.
(8) Coproporphyrinogen III <=> Protoporphyrinogen IX. Coproporphyrinogen III + 2 S-Adenosyl-L-methionine <=> Protoporphyrinogen IX + 2 CO2 + 2 L-Methionine + 2 5'-Deoxyadenosine (R06895, EC 1.3.98.3). Catalysed by oxygen-independent coproporphyrinogen III oxidase: Ornrh_0202.
(9) Protoporphyrinogen IX => Protoporphyrin. Protoporphyrinogen IX + 3 Acceptor <=> Protoporphyrin + 3 Reduced acceptor (R12605, EC 1.3.99.-). Catalysed by protoporphyrinogen IX oxidase: Ornrh_0210.
(10) Protoporphyrin <=> Heme. Protoporphyrin + Fe2+ <=> Heme + 2 H+ (R00310, EC 4.98.1.1). Catalysed by protoporphyrin/coproporphyrin ferrochelatase: Ornrh_0638.

Reaction sequence 8 (genes listed for only part of it)
(1) L-Aspartate <=> 4-Phospho-L-aspartate. ATP + L-Aspartate <=> ADP + 4-Phospho-L-aspartate (R00480, EC 2.7.2.4). Catalysed by aspartate kinase: Ornrh_0960.
(2) 4-Phospho-L-aspartate <=> L-Aspartate 4-semialdehyde. L-Aspartate 4-semialdehyde + Orthophosphate + NADP+ <=> 4-Phospho-L-aspartate + NADPH + H+ (R02291, EC 1.2.1.11). Catalysed by aspartate-semialdehyde dehydrogenase: Ornrh_1602.
(3) L-Aspartate 4-semialdehyde <=> (2S,4S)-4-Hydroxy-2,3,4,5-tetrahydrodipicolinate. L-Aspartate 4-semialdehyde + Pyruvate <=> (2S,4S)-4-Hydroxy-2,3,4,5-tetrahydrodipicolinate + H2O (R10147, EC 4.3.3.7). Catalysed by 4-hydroxy-tetrahydrodipicolinate synthase: Ornrh_0298.
(4) (2S,4S)-4-Hydroxy-2,3,4,5-tetrahydrodipicolinate <=> 2,3,4,5-Tetrahydrodipicolinate. 2,3,4,5-Tetrahydrodipicolinate + NAD+ + H2O <=> (2S,4S)-4-Hydroxy-2,3,4,5-tetrahydrodipicolinate + NADH + H+ (R04198, EC 1.17.1.8). Catalysed by 4-hydroxy-tetrahydrodipicolinate reductase: Ornrh_0047. Alternatively: 2,3,4,5-Tetrahydrodipicolinate + NADP+ + H2O <=> (2S,4S)-4-Hydroxy-2,3,4,5-tetrahydrodipicolinate + NADPH + H+ (R04199, EC 1.17.1.8). Catalysed by 4-hydroxy-tetrahydrodipicolinate reductase: Ornrh_0047.
(5) 2,3,4,5-Tetrahydrodipicolinate <=> LL-2,6-Diaminoheptanedioate. Reaction R07613. No gene is listed for this step.
(6) LL-2,6-Diaminoheptanedioate <=> meso-2,6-Diaminoheptanedioate (R02735, EC 5.1.1.7). Catalysed by diaminopimelate epimerase: Ornrh_0237.
(7) meso-2,6-Diaminoheptanedioate <=> L-Lysine. meso-2,6-Diaminoheptanedioate <=> L-Lysine + CO2 (R00451, EC 4.1.1.20). Catalysed by diaminopimelate decarboxylase: Ornrh_0108.

Reaction sequence 9 (genes listed for only part of it)
(1) Chorismate <=> Isochorismate (R01717, EC 5.4.4.2). Catalysed by isochorismate synthase: Ornrh_1572.
(2) Isochorismate <=> 2-Succinyl-5-enolpyruvyl-6-hydroxy-3-cyclohexene-1-carboxylate. Isochorismate + 2-Oxoglutarate <=> 2-Succinyl-5-enolpyruvyl-6-hydroxy-3-cyclohexene-1-carboxylate + CO2 (R08165, EC 2.2.1.9). Catalysed by 2-succinyl-5-enolpyruvyl-6-hydroxy-3-cyclohexene-1-carboxylate synthase: Ornrh_1589.
(3) 2-Succinyl-5-enolpyruvyl-6-hydroxy-3-cyclohexene-1-carboxylate <=> (1R,6R)-6-Hydroxy-2-succinylcyclohexa-2,4-diene-1-carboxylate. Reaction R08166. No gene is listed for this step.
(4) (1R,6R)-6-Hydroxy-2-succinylcyclohexa-2,4-diene-1-carboxylate <=> 2-Succinylbenzoate. Reaction R04031. No gene is listed for this step.
(5) 2-Succinylbenzoate <=> 2-Succinylbenzoyl-CoA. ATP + 2-Succinylbenzoate + CoA <=> AMP + Diphosphate + 2-Succinylbenzoyl-CoA (R04030, EC 6.2.1.26). Catalysed by o-succinylbenzoate---CoA ligase: Ornrh_0172.
(6) 2-Succinylbenzoyl-CoA <=> 1,4-Dihydroxy-2-naphthoyl-CoA. 2-Succinylbenzoyl-CoA <=> 1,4-Dihydroxy-2-naphthoyl-CoA + H2O (R07263, EC 4.1.3.36). Catalysed by naphthoate synthase: Ornrh_1936.
(7) 1,4-Dihydroxy-2-naphthoyl-CoA <=> 1,4-Dihydroxy-2-naphthoate. 1,4-Dihydroxy-2-naphthoyl-CoA + H2O <=> 1,4-Dihydroxy-2-naphthoate + CoA (R07262, EC 3.1.2.28). Catalysed by 1,4-dihydroxy-2-naphthoyl-CoA hydrolase: Ornrh_1573.
(8) 1,4-Dihydroxy-2-naphthoate + all-trans-Polyprenyl diphosphate <=> Demethylmenaquinol. all-trans-Polyprenyl diphosphate + 1,4-Dihydroxy-2-naphthoate <=> Demethylmenaquinol + Diphosphate + CO2 (R10757, EC 2.5.1.74). Catalysed by 1,4-dihydroxy-2-naphthoate polyprenyltransferase: Ornrh_1915.
(9) Demethylmenaquinol <=> Menaquinol. Demethylmenaquinol + S-Adenosyl-L-methionine <=> Menaquinol + S-Adenosyl-L-homocysteine (R09736, EC 2.1.1.163). Catalysed by demethylmenaquinone methyltransferase / 2-methoxy-6-polyprenyl-1,4-benzoquinol methylase: Ornrh_2093.

Reaction sequence 10 (genes listed for only part of it)
(1) Phosphoenolpyruvate + D-Erythrose 4-phosphate <=> 2-Dehydro-3-deoxy-D-arabino-heptonate 7-phosphate. Reaction R01826. No gene is listed for this step.
(2) 2-Dehydro-3-deoxy-D-arabino-heptonate 7-phosphate <=> 3-Dehydroquinate. 2-Dehydro-3-deoxy-D-arabino-heptonate 7-phosphate <=> 3-Dehydroquinate + Orthophosphate (R03083, EC 4.2.3.4). Catalysed by 3-dehydroquinate synthase: Ornrh_2208.
(3) 3-Dehydroquinate <=> 3-Dehydroshikimate. 3-Dehydroquinate <=> 3-Dehydroshikimate + H2O (R03084, EC 4.2.1.10). Catalysed by 3-dehydroquinate dehydratase II: Ornrh_0754.
(4) 3-Dehydroshikimate <=> Shikimate. Reaction R02413. No gene is listed for this step.
(5) Shikimate <=> Shikimate 3-phosphate. ATP + Shikimate <=> ADP + Shikimate 3-phosphate (R02412, EC 2.7.1.71). Catalysed by shikimate kinase: Ornrh_1559.
(6) Shikimate 3-phosphate <=> 5-O-(1-Carboxyvinyl)-3-phosphoshikimate. Phosphoenolpyruvate + Shikimate 3-phosphate <=> Orthophosphate + 5-O-(1-Carboxyvinyl)-3-phosphoshikimate (R03460, EC 2.5.1.19). Catalysed by 3-phosphoshikimate 1-carboxyvinyltransferase: Ornrh_1722.
(7) 5-O-(1-Carboxyvinyl)-3-phosphoshikimate <=> Chorismate. 5-O-(1-Carboxyvinyl)-3-phosphoshikimate <=> Chorismate + Orthophosphate (R01714, EC 4.2.3.5). Catalysed by chorismate synthase: Ornrh_0816.

Reaction sequence 11 (genes listed for only part of it)
(1) Acetyl-CoA + Oxaloacetate <=> Citrate. Citrate + CoA <=> Acetyl-CoA + H2O + Oxaloacetate (R00351, EC 2.3.3.1). Catalysed by citrate synthase: Ornrh_0445.
(2) Citrate <=> cis-Aconitate. Citrate <=> cis-Aconitate + H2O (R01325, EC 4.2.1.3). Catalysed by aconitate hydratase: Ornrh_0529.
(3) cis-Aconitate <=> Isocitrate. Isocitrate <=> cis-Aconitate + H2O (R01900, EC 4.2.1.3). Catalysed by aconitate hydratase: Ornrh_0529.
(4) Isocitrate <=> Glyoxylate. Reaction R00479. No gene is listed for this step.
(5) Acetyl-CoA + Glyoxylate => (S)-Malate. Reaction R00472 or R00473 then R10612. No gene is listed for this step.
(6) (S)-Malate <=> Oxaloacetate. (S)-Malate + NAD+ <=> Oxaloacetate + NADH + H+ (R00342, EC 1.1.1.37). Catalysed by malate dehydrogenase: Ornrh_0641.

Reaction sequence 12 (genes listed for only part of it)
(1) L-Valine <=> 3-Methyl-2-oxobutanoic acid. Reaction R01214 (Ornrh_1497, Ornrh_2283), as in step 5 of reaction sequence 1.
(2) 3-Methyl-2-oxobutanoic acid <=> 2-Dehydropantoate. 5,10-Methylenetetrahydrofolate + 3-Methyl-2-oxobutanoic acid + H2O <=> Tetrahydrofolate + 2-Dehydropantoate (R01226, EC 2.1.2.11). Catalysed by 3-methyl-2-oxobutanoate hydroxymethyltransferase: Ornrh_1281.
(3) 2-Dehydropantoate <=> (R)-Pantoate. Reaction R02472. No gene is listed for this step.
(4) New starting compound: L-Aspartate <=> beta-Alanine. L-Aspartate <=> beta-Alanine + CO2 (R00489, EC 4.1.1.11). Catalysed by aspartate 1-decarboxylase: Ornrh_1148.
(5) (R)-Pantoate + beta-Alanine <=> Pantothenate. ATP + (R)-Pantoate + beta-Alanine <=> AMP + Diphosphate + Pantothenate (R02473, EC 6.3.2.1). Catalysed by pantoate--beta-alanine ligase: Ornrh_1147.

Reaction sequence 13 (genes listed for only part of it)
(1) D-Glucose 1-phosphate <=> ADP-glucose. ATP + D-Glucose 1-phosphate <=> Diphosphate + ADP-glucose (R00948, EC 2.7.7.27). Catalysed by glucose-1-phosphate adenylyltransferase: Ornrh_2352.
(2) ADP-glucose <=> Amylose. ADP-glucose + Amylose <=> ADP + Amylose (R02421, EC 2.4.1.21). Catalysed by starch synthase: Ornrh_1146, Ornrh_2353.
(3) Amylose <=> Starch (R02110, EC 2.4.1.18). Catalysed by 1,4-alpha-glucan branching enzyme: Ornrh_2105.
(4) Starch <=> Maltodextrin. Starch + n H2O <=> (n+1) Maltodextrin (R11261, EC 3.2.1.68). Catalysed by isoamylase: Ornrh_1761.
(5) Maltodextrin <=> 1-alpha-D-[(1->4)-alpha-D-Glucosyl](n-1)-alpha-D-glucopyranoside. Reaction R01824. No gene is listed for this step.
(6) 1-alpha-D-[(1->4)-alpha-D-Glucosyl](n-1)-alpha-D-glucopyranoside <=> alpha,alpha-Trehalose. Reaction R11256. No gene is listed for this step.

Reaction sequence 14
(1) Chorismate <=> Prephenate (R01715, EC 5.4.99.5). Catalysed by chorismate mutase: Ornrh_1118.
(2) Prephenate <=> Phenylpyruvate. Prephenate <=> Phenylpyruvate + H2O + CO2 (R01373, EC 4.2.1.51). Catalysed by prephenate dehydratase: Ornrh_1115.
(3) Phenylpyruvate <=> L-Phenylalanine. L-Phenylalanine + 2-Oxoglutarate <=> Phenylpyruvate + L-Glutamate (R00694, EC 2.6.1.1). Catalysed by aspartate aminotransferase: Ornrh_0800, Ornrh_1392.

Further reactions
* (S)-3-Hydroxy-3-methylglutaryl-CoA <=> (R)-Mevalonate. (R)-Mevalonate + CoA + 2 NAD+ <=> (S)-3-Hydroxy-3-methylglutaryl-CoA + 2 NADH + 2 H+ (R02081, EC 1.1.1.88). Catalysed by hydroxymethylglutaryl-CoA reductase: Ornrh_0838.
* (R)-Mevalonate <=> (R)-5-Phosphomevalonate. ATP + (R)-Mevalonate <=> ADP + (R)-5-Phosphomevalonate (R02245, EC 2.7.1.36). Catalysed by mevalonate kinase: Ornrh_1026.
* Isopentenyl diphosphate <=> Dimethylallyl diphosphate (R01123, EC 5.3.3.2). Catalysed by isopentenyl-diphosphate Delta-isomerase: Ornrh_2343.
* 1-(5-Phospho-D-ribosyl)-ATP <=> Phosphoribosyl-AMP. 1-(5-Phospho-D-ribosyl)-ATP + H2O <=> Phosphoribosyl-AMP + Diphosphate (R04035, EC 3.6.1.31). Catalysed by phosphoribosyl-AMP cyclohydrolase / phosphoribosyl-ATP pyrophosphohydrolase: Ornrh_2204.
* Phosphoribosyl-AMP <=> 5-(5-Phospho-D-ribosylaminoformimino)-1-(5-phosphoribosyl)-imidazole-4-carboxamide. Phosphoribosyl-AMP + H2O <=> 5-(5-Phospho-D-ribosylaminoformimino)-1-(5-phosphoribosyl)-imidazole-4-carboxamide (R04037, EC 3.5.4.19). Catalysed by phosphoribosyl-AMP cyclohydrolase / phosphoribosyl-ATP pyrophosphohydrolase: Ornrh_2204.
* Glycine <=> L-Serine. 5,10-Methylenetetrahydrofolate + Glycine + H2O <=> Tetrahydrofolate + L-Serine (R00945, EC 2.1.2.1). Catalysed by glycine hydroxymethyltransferase: Ornrh_0036.
* Glycine <=> Ammonia. Glycine + Tetrahydrofolate + NAD+ <=> 5,10-Methylenetetrahydrofolate + Ammonia + CO2 + NADH + H+ (R01221, EC 1.4.1.27). Catalysed by glycine cleavage system P protein (glycine dehydrogenase): Ornrh_1306; dihydrolipoyl dehydrogenase: Ornrh_0516, Ornrh_1916; glycine cleavage system T protein (aminomethyltransferase): Ornrh_2342; glycine cleavage system H protein: Ornrh_0723.
* 2-Methoxy-6-all-trans-polyprenyl-1,4-benzoquinol <=> 5-Methoxy-2-methyl-3-(all-trans-polyprenyl)benzene-1,4-diol. S-Adenosyl-L-methionine + 2-Methoxy-6-all-trans-polyprenyl-1,4-benzoquinol <=> S-Adenosyl-L-homocysteine + 5-Methoxy-2-methyl-3-(all-trans-polyprenyl)benzene-1,4-diol (R09737, EC 2.1.1.201). Catalysed by demethylmenaquinone methyltransferase / 2-methoxy-6-polyprenyl-1,4-benzoquinol methylase: Ornrh_2093.
* D-Fructose 6-phosphate <=> D-Mannose 6-phosphate. D-Mannose 6-phosphate <=> D-Fructose 6-phosphate (R00772, EC 5.3.1.8). Catalysed by mannose-6-phosphate isomerase: Ornrh_1102.
* D-Mannose 6-phosphate <=> D-Mannose 1-phosphate (R01818, EC 5.4.2.8). Catalysed by phosphomannomutase: Ornrh_0371.
* D-Mannose 1-phosphate <=> GDP-mannose. GTP + D-Mannose 1-phosphate <=> Diphosphate + GDP-mannose (R00885, EC 2.7.7.13). Catalysed by mannose-1-phosphate guanylyltransferase: Ornrh_0940.
* D-Glyceraldehyde 3-phosphate + Pyruvate <=> 1-Deoxy-D-xylulose 5-phosphate. Pyruvate + D-Glyceraldehyde 3-phosphate <=> 1-Deoxy-D-xylulose 5-phosphate + CO2 (R05636, EC 2.2.1.7). Catalysed by 1-deoxy-D-xylulose-5-phosphate synthase: Ornrh_1763.
* Anthraniloyl-CoA <=> 2-Methylquinolin-4-ol. Anthraniloyl-CoA + 2 Malonyl-CoA <=> 2-Methylquinolin-4-ol + 3 CO2 + 3 CoA (R12049, EC 2.3.1.-). Catalysed by acyl carrier protein: Ornrh_1274.
* Indoleglycerol phosphate <=> Indole. Indoleglycerol phosphate <=> Indole + D-Glyceraldehyde 3-phosphate (R02340, EC 4.2.1.20). Catalysed by tryptophan synthase alpha chain: Ornrh_1512; tryptophan synthase beta chain: Ornrh_1511.
* L-Methionine <=> S-Adenosyl-L-methionine. Orthophosphate + Diphosphate + S-Adenosyl-L-methionine <=> ATP + L-Methionine + H2O (R00177, EC 2.5.1.6). Catalysed by S-adenosylmethionine synthetase: Ornrh_0291.
* (R)-5-Diphosphomevalonate <=> Isopentenyl diphosphate. ATP + (R)-5-Diphosphomevalonate <=> ADP + Orthophosphate + Isopentenyl diphosphate + CO2 (R01121, EC 4.1.1.33). Catalysed by diphosphomevalonate decarboxylase: Ornrh_0701.
* Ammonia <=> L-Glutamine. ATP + L-Glutamate + Ammonia <=> ADP + Orthophosphate + L-Glutamine (R00253, EC 6.3.1.2). Catalysed by glutamine synthetase: Ornrh_0320.
* N-(L-Arginino)succinate <=> L-Arginine. N-(L-Arginino)succinate <=> Fumarate + L-Arginine (R01086, EC 4.3.2.1). Catalysed by argininosuccinate lyase: Ornrh_1690.
* L-Arogenate <=> L-Phenylalanine. L-Arogenate <=> L-Phenylalanine + H2O + CO2 (R00691, EC 4.2.1.51). Catalysed by prephenate dehydratase: Ornrh_1115.

Name of this pathway: Biosynthesis of secondary metabolites - Ornithobacterium rhinotracheale DSM 15997
KEGG pathway orh01110
Class: Pathway map
